SRR9220699.asm1 (Gibbons-Lab/2021_microbiome_course_data): Citric Acid Cycle
Organism: an organism or community that the file does not name
8 reactions and 12 genes.
The model file names no subsystems; reactions are grouped by the subsystem or pathway that their identifiers have in BiGG, VMH, KEGG or MetaCyc, so a group may be only a fragment of its pathway.

- 2-Oxoglutarate + Coenzyme A + Nicotinamide adenine dinucleotide -> CO2 + Nicotinamide adenine dinucleotide - reduced + Succinyl-CoA in the cytosol. 2-Oxogluterate dehydrogenase (EC 1.2.1.52, 1.2.4.2, 1.8.1.4, 2.3.1.61), encoded by k141_49_35 or k141_49_36 or (k141_29_9 and k141_49_35) or (k141_49_35 and k141_49_36). Rhea 27786, 27787; KEGG R08549; MetaNetX MNXR95655.
- Citrate -> Acetate + Oxaloacetate in the cytosol. Citrate lyase (EC 4.1.3.6), encoded by k141_101_36 or (k141_101_35 and k141_101_36 and k141_101_37). Rhea 10760, 10761; KEGG R00362; MetaNetX MNXR96731.
- L-Malate + Nicotinamide adenine dinucleotide <-> H+ + Nicotinamide adenine dinucleotide - reduced + Oxaloacetate in the cytosol. Malate dehydrogenase (EC 1.1.1.299, 1.1.1.37), encoded by k141_77_93 or k141_81_69. Rhea 21432, 21433; KEGG R00342; MetaNetX MNXR101439.
- Flavin adenine dinucleotide reduced + Fumarate -> Flavin adenine dinucleotide oxidized + Succinate in the cytosol. FRD (EC 1.3.5.1), encoded by k141_74_85. Rhea 30343, 30344; KEGG R00408; MetaNetX MNXR99636.
- Fumarate + Menaquinol 8 -> Menaquinone 8 + Succinate in the cytosol. Fumarate reductase, encoded by k141_74_85. Rhea 29215, 29216; MetaNetX MNXR99637.
- 2-Demethylmenaquinol 8 + Fumarate -> 2-Demethylmenaquinone 8 + Succinate in the cytosol. Fumarate reductase (EC 1.3.99.1), encoded by k141_74_85. MetaNetX MNXR99639.
- 2-Oxoglutarate + H+ -> CO2 + Succinic semialdehyde in the cytosol. 2 oxoglutarate decarboxylase (EC 4.1.1.71), encoded by k141_101_18 or k141_81_10. Rhea 10524, 10525; KEGG R00272; MetaNetX MNXR102243.
- Flavin adenine dinucleotide reduced + Fumarate -> Flavin adenine dinucleotide oxidized + Succinate in the cytosol. Succinate dehydrogenase (EC 1.3.5.1), encoded by k141_38_35 or k141_74_85. Rhea 30343, 30344; KEGG R00408; MetaNetX MNXR99636.